glycolysis V (Pyrococcus) in an organism or community that the file does not name
Subsystem of L_lactis_3A (DriesClose/Validation-PaRMMoSaHN), a genome-scale metabolic model of an organism or community that the file does not name. It holds 21 reactions and 7 genes.

1. 2-phospho-D-glycerate hydro-lyase (phosphoenolpyruvate-forming), EC 4.2.1.11
   2-Phospho-D-glycerate ⇌ H2O + Phosphoenolpyruvate  (cytosol)
   Genes: EABAIN_01580 or EABAIN_03285

2. ATP:pyruvate 2-O-phosphotransferase, EC 2.7.1.40
   H+ + ADP + Phosphoenolpyruvate → Pyruvate + ATP  (cytosol)
   Genes: EABAIN_07170

3. ATP:pyruvate,water phosphotransferase, EC 2.7.9.2
   H2O + Pyruvate + ATP → Phosphate + 3 H+ + AMP + Phosphoenolpyruvate  (cytosol)

4. GTP:pyruvate 2-O-phosphotransferase, EC 2.7.1.40
   H+ + Phosphoenolpyruvate + GDP → Pyruvate + GTP  (cytosol)
   Genes: EABAIN_07170

5. CTP:pyruvate 2-O-phosphotransferase, EC 2.7.1.40
   H+ + Phosphoenolpyruvate + CDP → Pyruvate + CTP  (cytosol)
   Genes: EABAIN_07170

6. UTP:pyruvate 2-O-phosphotransferase, EC 2.7.1.40
   H+ + UDP + Phosphoenolpyruvate → Pyruvate + UTP  (cytosol)
   Genes: EABAIN_07170

7. ITP:pyruvate 2-O-phosphotransferase, EC 2.7.1.40
   H+ + Phosphoenolpyruvate + IDP → Pyruvate + ITP  (cytosol)
   Genes: EABAIN_07170

8. dATP:pyruvate 2-O-phosphotransferase, EC 2.7.1.40
   H+ + Phosphoenolpyruvate + dADP → Pyruvate + dATP  (cytosol)
   Genes: EABAIN_07170

9. dGTP:pyruvate 2-O-phosphotransferase, EC 2.7.1.40
   H+ + Phosphoenolpyruvate + dGDP → Pyruvate + dGTP  (cytosol)
   Genes: EABAIN_07170

10. NTP:pyruvate O2-phosphotransferase, EC 2.7.1.40
   H+ + Phosphoenolpyruvate + NDP → Pyruvate + NTP  (cytosol)
   Genes: EABAIN_07170

11. D-glucose-6-phosphate aldose-ketose-isomerase, EC 5.3.1.9
   D-glucose-6-phosphate ⇌ D-fructose-6-phosphate  (cytosol)
   Genes: EABAIN_11900

12. beta-D-Glucose 6-phosphate ketol-isomerase, EC 5.3.1.9
   beta-D-Glucose 6-phosphate ⇌ D-fructose-6-phosphate  (cytosol)
   Genes: EABAIN_11900

13. D-fructose-1,6-bisphosphate D-glyceraldehyde-3-phosphate-lyase (glycerone-phosphate-forming), EC 4.1.2.13, 4.1.2.7
   D-fructose-1,6-bisphosphate ⇌ Glycerone-phosphate + Glyceraldehyde3-phosphate  (cytosol)
   Genes: EABAIN_10665

14. D-glyceraldehyde-3-phosphate aldose-ketose-isomerase, EC 5.3.1.1
   Glyceraldehyde3-phosphate ⇌ Glycerone-phosphate  (cytosol)
   Genes: EABAIN_06045

15. Sedoheptulose 1,7-bisphosphate D-glyceraldehyde-3-phosphate-lyase, EC 4.1.2.13, 4.1.2.7
   Sedoheptulose 1,7-bisphosphate ⇌ D-Erythrose4-phosphate + Glycerone-phosphate  (cytosol)
   Genes: EABAIN_10665

16. D-Fructose 1-phosphate D-glyceraldehyde-3-phosphate-lyase, EC 4.1.2.13, 4.1.2.7
   D-fructose-1-phosphate ⇌ Glycerone-phosphate + D-Glyceraldehyde  (cytosol)
   Genes: EABAIN_10665

17. beta-D-fructose-1,6-bisphosphate D-glyceraldehyde-3-phosphate-lyase (glycerone-phosphate-forming), EC 4.1.2.13, 4.1.2.7
   1,6-di-O-phosphonato-beta-D-fructofuranose ⇌ Glycerone-phosphate + Glyceraldehyde3-phosphate  (cytosol)
   Genes: EABAIN_10665

18. 2-Phospho-D-glycerate 2,3-phosphomutase, EC 5.4.2.11, 3.1.3.13
   2-Phospho-D-glycerate ⇌ 3-Phosphoglycerate  (cytosol)
   Genes: EABAIN_01905

19. alpha-D-Glucose 6-phosphate ketol-isomerase, EC 5.3.1.9
   D-glucose-6-phosphate ⇌ beta-D-Glucose 6-phosphate  (cytosol)
   Genes: EABAIN_11900

20. 3-Phospho-D-erythronate hydro-lyase, EC 4.2.1.11
   3-Phospho-D-erythronate ⇌ H2O + Phosphoenol-4-deoxy-3-tetrulosonate  (cytosol)
   Genes: EABAIN_01580 or EABAIN_03285

21. alpha-D-Glucose 6-phosphate ketol-isomerase, EC 5.3.1.9
   6-O-phosphonato-alpha-D-glucopyranose ⇌ 6-O-phosphonato-beta-D-fructofuranose  (cytosol)
   Genes: EABAIN_11900